One subsystem of bin60.mdl (vicru93/Community-scale-metabolic-modelling-in-AD), a genome-scale metabolic model of an organism or community that the file does not name: 36 reactions and 26 genes.
The model file names no subsystems; reactions are grouped by the subsystem or pathway that their identifiers have in BiGG, VMH, KEGG or MetaCyc, so a group may be only a fragment of its pathway.

1. (3R)-3-Hydroxybutanoyl-[acyl-carrier-protein] hydro-lyase, EC 2.3.1.85, 4.2.1.58, 4.2.1.59, 2.3.1.86, 4.2.1.61
   (R)-3-Hydroxyoctanoyl-[acyl-carrier protein] <=> H2O + (2E)-Octenoyl-[acp]  (cytosol)
   Genes: bin60.fa_assembly.RAST.CDS.72_mRNA and bin60.fa_assembly.RAST.CDS.72

2. Octanoyl-[acyl-carrier protein]:malonyl-CoA C-acyltransferase(decarboxylating, oxoacyl- and enoyl-reducing), EC 1.3.1.9, 2.3.1.86
   NADH + H+ + (2E)-Octenoyl-[acp] => NAD + Octanoyl-ACP  (cytosol)
   Genes: bin60.fa_assembly.RAST.CDS.1633

3. Octanoyl-[acyl-carrier protein]:malonyl-[acyl-carrier-protein] C-acyltransferase (decarboxylating), EC 2.3.1.85, 2.3.1.180, 2.3.1.41, 2.3.1.179, 2.3.1.86
   Octanoyl-ACP + Malonyl-acyl-carrierprotein- => CO2 + 3-oxodecanoyl-acp + ACP  (cytosol)
   Genes: (bin60.fa_assembly.RAST.CDS.2347_mRNA and bin60.fa_assembly.RAST.CDS.2347 and bin60.fa_assembly.RAST.CDS.1000 and bin60.fa_assembly.RAST.CDS.1000_mRNA) or (bin60.fa_assembly.RAST.CDS.1628_mRNA and bin60.fa_assembly.RAST.CDS.1628)

4. (3R)-3-Hydroxydecanoyl-[acyl-carrier-protein]:NADP+ oxidoreductase, EC 1.1.1.100, 2.3.1.85, 2.3.1.86
   NADP + (R)-3-Hydroxydecanoyl-[acyl-carrier protein] <=> NADPH + H+ + 3-oxodecanoyl-acp  (cytosol)
   Genes: bin60.fa_assembly.RAST.CDS.1631

5. [Acyl-carrier-protein] acetyltransferase
   CoA + H+ + hexadecanoyl-acp <=> Palmitoyl-CoA + ACP  (cytosol)
   Genes: bin60.fa_assembly.RAST.CDS.1632_mRNA and bin60.fa_assembly.RAST.CDS.1632

6. Malonyl-CoA:[acyl-carrier-protein] S-malonyltransferase, EC 2.3.1.85, 2.3.1.86, 2.3.1.39
   H+ + Malonyl-CoA + ACP <=> CoA + Malonyl-acyl-carrierprotein-  (cytosol)
   Genes: bin60.fa_assembly.RAST.CDS.3091_mRNA and bin60.fa_assembly.RAST.CDS.1630_mRNA and bin60.fa_assembly.RAST.CDS.1632 and bin60.fa_assembly.RAST.CDS.1630 and bin60.fa_assembly.RAST.CDS.3091 and bin60.fa_assembly.RAST.CDS.1632_mRNA

7. butyryl-[acyl-carrier protein]:malonyl-[acyl-carrier-protein] C-acyltransferase (decarboxylating), EC 2.3.1.85, 2.3.1.180, 2.3.1.41, 2.3.1.179, 2.3.1.86
   Butyryl-ACP + Malonyl-acyl-carrierprotein- => CO2 + 3-Oxohexanoyl-[acp] + ACP  (cytosol)
   Genes: (bin60.fa_assembly.RAST.CDS.2347_mRNA and bin60.fa_assembly.RAST.CDS.2347 and bin60.fa_assembly.RAST.CDS.1000 and bin60.fa_assembly.RAST.CDS.1000_mRNA) or (bin60.fa_assembly.RAST.CDS.1628_mRNA and bin60.fa_assembly.RAST.CDS.1628)

8. (3R)-3-Hydroxyhexanoyl-[acyl-carrier-protein]:NADP+ oxidoreductase, EC 1.1.1.100, 2.3.1.85, 2.3.1.86
   NADP + D-3-Hydroxyhexanoyl-[acp] <=> NADPH + 3-Oxohexanoyl-[acp]  (cytosol)
   Genes: bin60.fa_assembly.RAST.CDS.1631

9. acetyl-CoA:[acyl-carrier-protein] S-acetyltransferase, EC 2.3.1.85, 2.3.1.180, 2.3.1.38, 2.3.1.179, 2.3.1.86
   Acetyl-CoA + ACP <=> CoA + Acetyl-ACP  (cytosol)
   Genes: bin60.fa_assembly.RAST.CDS.1630_mRNA and bin60.fa_assembly.RAST.CDS.1630 and bin60.fa_assembly.RAST.CDS.3091_mRNA and bin60.fa_assembly.RAST.CDS.3091

10. Acyl-[acyl-carrier-protein]:malonyl-[acyl-carrier-protein] C-acyltransferase (decarboxylating), EC 2.3.1.85, 2.3.1.180, 2.3.1.41, 2.3.1.179, 2.3.1.86
   Malonyl-acyl-carrierprotein- + Acetyl-ACP => CO2 + Acetoacetyl-ACP + ACP  (cytosol)
   Genes: (bin60.fa_assembly.RAST.CDS.2347_mRNA and bin60.fa_assembly.RAST.CDS.2347 and bin60.fa_assembly.RAST.CDS.1000 and bin60.fa_assembly.RAST.CDS.1000_mRNA) or (bin60.fa_assembly.RAST.CDS.1628_mRNA and bin60.fa_assembly.RAST.CDS.1628)

11. (3R)-3-Hydroxybutanoyl-[acyl-carrier protein]:NADP+ oxidoreductase, EC 1.1.1.100, 2.3.1.85, 2.3.1.86
   NADP + (R)-3-Hydroxybutanoyl-[acyl-carrier protein] <=> NADPH + Acetoacetyl-ACP  (cytosol)
   Genes: bin60.fa_assembly.RAST.CDS.1631

12. hexanoyl-[acyl-carrier protein]:malonyl-[acyl-carrier-protein] C-acyltransferase (decarboxylating), EC 2.3.1.85, 2.3.1.180, 2.3.1.41, 2.3.1.179, 2.3.1.86
   H+ + Hexanoyl-ACP + Malonyl-acyl-carrierprotein- => CO2 + 3-oxooctanoyl-acp + ACP  (cytosol)
   Genes: (bin60.fa_assembly.RAST.CDS.2347_mRNA and bin60.fa_assembly.RAST.CDS.2347 and bin60.fa_assembly.RAST.CDS.1000 and bin60.fa_assembly.RAST.CDS.1000_mRNA) or (bin60.fa_assembly.RAST.CDS.1628_mRNA and bin60.fa_assembly.RAST.CDS.1628)

13. (3R)-3-Hydroxyoctanoyl-[acyl-carrier-protein]:NADP+ oxidoreductase, EC 1.1.1.100, 2.3.1.85, 2.3.1.86
   NADP + (R)-3-Hydroxyoctanoyl-[acyl-carrier protein] <=> NADPH + H+ + 3-oxooctanoyl-acp  (cytosol)
   Genes: bin60.fa_assembly.RAST.CDS.1631

14. FabH, EC 2.3.1.180
   Acetyl-CoA + Malonyl-acyl-carrierprotein- => CoA + CO2 + Acetoacetyl-ACP  (cytosol)
   Genes: bin60.fa_assembly.RAST.CDS.2347 and bin60.fa_assembly.RAST.CDS.1000

15. Decanoyl-[acyl-carrier protein]:malonyl-[acyl-carrier-protein] C-acyltransferase (decarboxylating), EC 2.3.1.85, 2.3.1.180, 2.3.1.41, 2.3.1.179, 2.3.1.86
   Decanoyl-ACP + Malonyl-acyl-carrierprotein- => CO2 + 3-oxododecanoyl-acp + ACP  (cytosol)
   Genes: (bin60.fa_assembly.RAST.CDS.2347_mRNA and bin60.fa_assembly.RAST.CDS.2347 and bin60.fa_assembly.RAST.CDS.1000 and bin60.fa_assembly.RAST.CDS.1000_mRNA) or (bin60.fa_assembly.RAST.CDS.1628_mRNA and bin60.fa_assembly.RAST.CDS.1628)

16. (3R)-3-Hydroxydodecanoyl-[acyl-carrier-protein]:NADP+ oxidoreductase, EC 1.1.1.100, 2.3.1.85, 2.3.1.86
   NADP + D-3-Hydroxydodecanoyl-[acp] <=> NADPH + 3-oxododecanoyl-acp  (cytosol)
   Genes: bin60.fa_assembly.RAST.CDS.1631

17. dodecanoyl-[acyl-carrier-protein]:malonyl-[acyl-carrier-protein] C-acyltransferase (decarboxylating), EC 2.3.1.85, 2.3.1.180, 2.3.1.41, 2.3.1.179, 2.3.1.86
   Dodecanoyl-ACP + Malonyl-acyl-carrierprotein- => CO2 + 3-oxotetradecanoyl-acp + ACP  (cytosol)
   Genes: (bin60.fa_assembly.RAST.CDS.2347_mRNA and bin60.fa_assembly.RAST.CDS.2347 and bin60.fa_assembly.RAST.CDS.1000 and bin60.fa_assembly.RAST.CDS.1000_mRNA) or (bin60.fa_assembly.RAST.CDS.1628_mRNA and bin60.fa_assembly.RAST.CDS.1628)

18. (3R)-3-Hydroxytetradecanoyl-[acyl-carrier-protein]:NADP+ oxidoreductase, EC 1.1.1.100, 2.3.1.85, 2.3.1.86
   NADP + HMA <=> NADPH + 3-oxotetradecanoyl-acp  (cytosol)
   Genes: bin60.fa_assembly.RAST.CDS.1631

19. Tetradecanoyl-[acyl-carrier protein]:malonyl-[acyl-carrier-protein] C-acyltransferase (decarboxylating), EC 2.3.1.85, 2.3.1.180, 2.3.1.41, 2.3.1.179, 2.3.1.86
   Myristoyl-ACP + Malonyl-acyl-carrierprotein- => CO2 + 3-oxohexadecanoyl-acp + ACP  (cytosol)
   Genes: (bin60.fa_assembly.RAST.CDS.2347_mRNA and bin60.fa_assembly.RAST.CDS.2347 and bin60.fa_assembly.RAST.CDS.1000 and bin60.fa_assembly.RAST.CDS.1000_mRNA) or (bin60.fa_assembly.RAST.CDS.1628_mRNA and bin60.fa_assembly.RAST.CDS.1628)

20. (3R)-3-Hydroxypalmitoyl-[acyl-carrier-protein]:NADP+ oxidoreductase, EC 1.1.1.100, 2.3.1.85, 2.3.1.86
   NADP + R-3-hydroxypalmitoyl-acyl-carrierprotein- <=> NADPH + 3-oxohexadecanoyl-acp  (cytosol)
   Genes: bin60.fa_assembly.RAST.CDS.1631

21. biotin-carboxyl-carrier-protein:carbon-dioxide ligase (ADP-forming), EC 6.3.4.14
   ATP + H2CO3 + Holo-[carboxylase] => ADP + Phosphate + H+ + Carboxybiotin-carboxyl-carrier protein  (cytosol)
   Genes: bin60.fa_assembly.RAST.CDS.261_mRNA and bin60.fa_assembly.RAST.CDS.1798 and bin60.fa_assembly.RAST.CDS.1798_mRNA and bin60.fa_assembly.RAST.CDS.261

22. (3R)-3-Hydroxybutanoyl-[acyl-carrier-protein] hydro-lyase, EC 4.2.1.58
   (R)-3-Hydroxybutanoyl-[acyl-carrier protein] <=> H2O + But-2-enoyl-[acyl-carrier protein]  (cytosol)
   Genes: bin60.fa_assembly.RAST.CDS.72_mRNA and bin60.fa_assembly.RAST.CDS.72

23. Butyryl-[acyl-carrier protein]:malonyl-CoA C-acyltransferase(decarboxylating, oxoacyl- and enoyl-reducing), EC 1.3.1.9, 2.3.1.86
   NADH + 2 H+ + But-2-enoyl-[acyl-carrier protein] => NAD + Butyryl-ACP  (cytosol)
   Genes: bin60.fa_assembly.RAST.CDS.1633

24. (3R)-3-Hydroxypalmitoyl-[acyl-carrier-protein] hydro-lyase, EC 4.2.1.59, 2.3.1.85, 2.3.1.86, 4.2.1.61
   HMA <=> H2O + (2E)-Tetradecenoyl-[acp]  (cytosol)
   Genes: bin60.fa_assembly.RAST.CDS.72_mRNA and bin60.fa_assembly.RAST.CDS.72

25. Tetradecanoyl-[acyl-carrier protein]:malonyl-CoA C-acyltransferase(decarboxylating, oxoacyl- and enoyl-reducing), EC 1.3.1.9, 2.3.1.86
   NADH + 2 H+ + (2E)-Tetradecenoyl-[acp] => NAD + Myristoyl-ACP  (cytosol)
   Genes: bin60.fa_assembly.RAST.CDS.1633

26. fatty-acid--CoA ligase (hexadecenoate), peroxisomal
   ATP + CoA + hexadecenoate => PPi + AMP + Hexadecenoyl-CoA  (cytosol)
   Genes: bin60.fa_assembly.RAST.CDS.1856 and bin60.fa_assembly.RAST.CDS.1856_mRNA

27. (3R)-3-Hydroxybutanoyl-[acyl-carrier-protein] hydro-lyase, EC 4.2.1.59, 2.3.1.85, 2.3.1.86, 4.2.1.58
   D-3-Hydroxyhexanoyl-[acp] <=> H2O + (2E)-Hexenoyl-[acp]  (cytosol)
   Genes: bin60.fa_assembly.RAST.CDS.72_mRNA and bin60.fa_assembly.RAST.CDS.72

28. Hexanoyl-[acyl-carrier protein]:malonyl-CoA C-acyltransferase(decarboxylating, oxoacyl- and enoyl-reducing), EC 1.3.1.9, 2.3.1.86
   NADH + H+ + (2E)-Hexenoyl-[acp] => NAD + Hexanoyl-ACP  (cytosol)
   Genes: bin60.fa_assembly.RAST.CDS.1633

29. Palmitate:CoA ligase (AMP-forming), EC 6.2.1.3
   ATP + CoA + Palmitate => PPi + AMP + H+ + Palmitoyl-CoA  (cytosol)
   Genes: bin60.fa_assembly.RAST.CDS.1856 and bin60.fa_assembly.RAST.CDS.1856_mRNA

30. (3R)-3-Hydroxybutanoyl-[acyl-carrier-protein] hydro-lyase, EC 4.2.1.60, 2.3.1.85, 4.2.1.58, 4.2.1.59, 2.3.1.86, 4.2.1.61
   D-3-Hydroxydodecanoyl-[acp] <=> H2O + (2E)-Dodecenoyl-[acp]  (cytosol)
   Genes: bin60.fa_assembly.RAST.CDS.72_mRNA and bin60.fa_assembly.RAST.CDS.72

31. Dodecanoyl-[acyl-carrier protein]:malonyl-CoA C-acyltransferase(decarboxylating, oxoacyl- and enoyl-reducing), EC 1.3.1.9, 2.3.1.86
   NADH + 2 H+ + (2E)-Dodecenoyl-[acp] => NAD + Dodecanoyl-ACP  (cytosol)
   Genes: bin60.fa_assembly.RAST.CDS.1633

32. Acetyl-CoA:carbon-dioxide ligase (ADP-forming), EC 6.4.1.2
   ATP + Acetyl-CoA + H2CO3 => ADP + Phosphate + H+ + Malonyl-CoA  (cytosol)
   Genes: (bin60.fa_assembly.RAST.CDS.2656 and bin60.fa_assembly.RAST.CDS.2656_mRNA) or (bin60.fa_assembly.RAST.CDS.2657_mRNA and bin60.fa_assembly.RAST.CDS.2657)

33. (3R)-3-Hydroxypalmitoyl-[acyl-carrier-protein] hydro-lyase, EC 2.3.1.85, 2.3.1.86, 4.2.1.61
   R-3-hydroxypalmitoyl-acyl-carrierprotein- <=> H2O + (2E)-Hexadecenoyl-[acp]  (cytosol)
   Genes: bin60.fa_assembly.RAST.CDS.72_mRNA and bin60.fa_assembly.RAST.CDS.72

34. Hexadecanoyl-[acyl-carrier protein]:malonyl-CoA C-acyltransferase(decarboxylating, oxoacyl- and enoyl-reducing), EC 1.3.1.9, 2.3.1.86
   NADH + H+ + (2E)-Hexadecenoyl-[acp] => NAD + hexadecanoyl-acp  (cytosol)
   Genes: bin60.fa_assembly.RAST.CDS.1633

35. (3R)-3-Hydroxybutanoyl-[acyl-carrier-protein] hydro-lyase, EC 4.2.1.60, 2.3.1.85, 4.2.1.58, 2.3.1.86, 4.2.1.61
   (R)-3-Hydroxydecanoyl-[acyl-carrier protein] <=> H2O + H+ + (2E)-Decenoyl-[acp]  (cytosol)
   Genes: bin60.fa_assembly.RAST.CDS.72_mRNA and bin60.fa_assembly.RAST.CDS.72

36. Decanoyl-[acyl-carrier protein]:malonyl-CoA C-acyltransferase(decarboxylating, oxoacyl- and enoyl-reducing), EC 1.3.1.9, 2.3.1.86
   NADH + 2 H+ + (2E)-Decenoyl-[acp] => NAD + Decanoyl-ACP  (cytosol)
   Genes: bin60.fa_assembly.RAST.CDS.1633

Subsystem: Fatty acid biosynthesis